Fatty acid oxidation in Pseudomonas alcaliphila 34
Subsystem of AGORA 1.03 Pseudomonas alcaliphila 34, a genome-scale metabolic model of Pseudomonas alcaliphila 34. It holds 10 reactions and 12 genes.

1. acetyl-CoA C-acyltransferase (butanoyl-CoA) (r), EC 2.3.1.16, 2.3.1.9
   Acetyl-CoA + Butanoyl-CoA <=> 3-Oxohexanoyl-CoA + Coenzyme A  (cytosol)
   Genes: (g.25866.CDS.4710 or g.25866.CDS.585 or g.25866.CDS.2521 or g.25866.CDS.3949 or g.25866.CDS.513) or (g.25866.CDS.2146 or g.25866.CDS.513 or g.25866.CDS.4710 or g.25866.CDS.585 or g.25866.CDS.3051 or g.25866.CDS.3949 or g.25866.CDS.2521 or g.25866.CDS.925)

2. acetyl-CoA C-acyltransferase (hexanoyl-CoA) (r), EC 2.3.1.9
   Acetyl-CoA + Hexanoyl-CoA (n-C6:0CoA) <=> 3-Oxooctanoyl-CoA + Coenzyme A  (cytosol)
   Genes: g.25866.CDS.513 or g.25866.CDS.3949 or g.25866.CDS.2521 or g.25866.CDS.585 or g.25866.CDS.4710

3. acetyl-CoA C-acyltransferase (octanoyl-CoA) (r), EC 2.3.1.16, 2.3.1.9
   Acetyl-CoA + Octanoyl-CoA (n-C8:0CoA) <=> 3-Oxodecanoyl-CoA + Coenzyme A  (cytosol)
   Genes: g.25866.CDS.4710 or g.25866.CDS.585 or g.25866.CDS.2521 or g.25866.CDS.3949 or g.25866.CDS.513

4. acetyl-CoA C-acyltransferase (decanoyl-CoA) (r), EC 2.3.1.9
   Acetyl-CoA + Decanoyl-CoA (n-C10:0CoA) <=> 3-Oxododecanoyl-CoA + Coenzyme A  (cytosol)
   Genes: g.25866.CDS.4710 or g.25866.CDS.585 or g.25866.CDS.513 or g.25866.CDS.3949 or g.25866.CDS.2521

5. acetyl-CoA C-acyltransferase (dodecanoyl-CoA) (r), EC 2.3.1.16, 2.3.1.9
   Acetyl-CoA + Dodecanoyl-CoA (n-C12:0CoA) <=> 3-Oxotetradecanoyl-CoA + Coenzyme A  (cytosol)
   Genes: g.25866.CDS.4710 or g.25866.CDS.585 or g.25866.CDS.2521 or g.25866.CDS.3949 or g.25866.CDS.513

6. acetyl-CoA C-acyltransferase (tetradecanoyl-CoA) (r), EC 2.3.1.155, 2.3.1.16, 2.3.1.9
   Acetyl-CoA + Tetradecanoyl-CoA (n-C14:0CoA) <=> 3-oxopalmitoyl-CoA(4-) + Coenzyme A  (cytosol)
   Genes: g.25866.CDS.4710 or g.25866.CDS.585 or g.25866.CDS.513 or g.25866.CDS.2521 or g.25866.CDS.3949

7. Acetyl Coenzyme A Carboxylase, EC 6.4.1.2
   Acetyl-CoA + ATP + Bicarbonate => ADP + proton + Malonyl-CoA + hydrogenphosphate  (cytosol)
   Genes: 1248438.3.peg.1095

8. Malonyl Coenzyme A-Acp Transacylase, EC 2.3.1.-, 2.3.1.0, 2.3.1.39
   acyl carrier protein + Malonyl-CoA <=> Coenzyme A + Malonyl-[acyl-carrier protein]  (cytosol)
   Genes: 1248438.3.peg.1095

9. fatty-acyl-ACP hydrolase, EC 3.1.2.21
   Water + Octanoyl-ACP (n-C8:0ACP) => acyl carrier protein + proton + octanoate (n-C8:0)  (cytosol)
   Genes: g.25866.CDS.987

10. Acetyl Coenzyme A Acp Transacylase, EC 2.3.1.-, 2.3.1.179, 2.3.1.180
   acyl carrier protein + Acetyl-CoA <=> Acetyl-ACP + Coenzyme A  (cytosol)
   Genes: g.25866.CDS.3317 and g.25866.CDS.3283

Genes: g.25866.CDS.4710, g.25866.CDS.585, g.25866.CDS.2521, g.25866.CDS.3949, g.25866.CDS.513, g.25866.CDS.2146, g.25866.CDS.3051, g.25866.CDS.925, 1248438.3.peg.1095, g.25866.CDS.3317, g.25866.CDS.3283, g.25866.CDS.987